Pathway: Sulfur cycle - Gavia stellata (red-throated loon)
KEGG pathway gste01320
Organism: Gavia stellata (red-throated loon) (Eukaryotes > Animals > Birds > other Neoaves)
The steps and any description are KEGG's general ones. This genome's genes are matched to them by orthology.
Only part of this genome's gene assignments is listed here.
Class: Pathway map

Reactions
* Sulfate => Adenylyl sulfate. ATP + Sulfate <=> Diphosphate + Adenylyl sulfate (R00529, EC 2.7.7.4). Catalysed by 3'-phosphoadenosine 5'-phosphosulfate synthase: PAPSS2 (104253370), PAPSS1 (104262051).
* Adenylyl sulfate => 3'-Phosphoadenylyl sulfate. ATP + Adenylyl sulfate <=> ADP + 3'-Phosphoadenylyl sulfate (R00509, EC 2.7.1.25). Catalysed by 3'-phosphoadenosine 5'-phosphosulfate synthase: PAPSS2, PAPSS1.
